Pantothenate and CoA biosynthesis in Pseudomonas aeruginosa UCBPP-PA14
Subsystem of created_PA14_for_model_polisher (Linelili/Creation_Pipeline), a genome-scale metabolic model of Pseudomonas aeruginosa UCBPP-PA14. It holds 14 reactions and 13 genes.

1. 2-dehydropantoate 2-reductase (DPR), EC 1.1.1.169
   NADP + Pantoate ⇌ NADPH + H+ + 2-Dehydropantoate  (cytosol)
   Genes: PA14_57160
   KEGG R02472

2. 3-methyl-2-oxobutanoate hydroxymethyltransferase (MOHMT), EC 2.1.2.11
   H2O + 3-Methyl-2-oxobutanoate + 5-10-Methylenetetrahydrofolate ⇌ Tetrahydrofolate + 2-Dehydropantoate  (cytosol)
   Genes: PA14_62580
   KEGG R01226

3. acetohydroxy acid isomeroreductase (rxn02186), EC 1.1.1.86
   NADPH + H+ + ALCTT ⇌ NADP + 2,3-Dihydroxy-isovalerate  (cytosol)
   Genes: PA14_62130
   KEGG R03051

4. dihydroxy-acid dehydratase (2,3-dihydroxy-3-methylbutanoate) (rxn00898), EC 4.2.1.9
   2,3-Dihydroxy-isovalerate → H2O + 3-Methyl-2-oxobutanoate  (cytosol)
   Genes: PA14_04630
   KEGG R01209

5. acetolactate synthase (Also catalyzes ACHBS) (rxn00003), EC 2.2.1.6
   CO2 + ALCTT ⇌ 2 Pyruvate + H+  (cytosol)
   Genes: PA14_62150 and PA14_62160
   KEGG R00006
   Note: *JAB 01/28/14 - MetaCyc indicates this reaction is reversible, reaction written backwards (usually pyruvate geq ALCTT)

6. dihydroxy-acid dehydratase (2,3-dihydroxy-3-methylpentanoate) (rxn09889), EC 4.2.1.9
   2,3-Dihydroxy-3-methylvalerate → H2O + (R)-2-Oxo-3-methylpentanoate  (cytosol)
   Genes: PA14_04630

7. dihydropyrimidinase (DHPM1), EC 3.5.2.2
   H2O + Hydrouracil → H+ + 3-Ureidopropanoate  (cytosol)
   Genes: PA14_05770
   KEGG R02269

8. acyl-carrier protein synthase (rxn06023), EC 2.7.8.7
   CoA + apo-ACP ⇌ Adenosine 3-5-bisphosphate + ACP  (cytosol)
   Genes: PA14_49340
   KEGG R01625

9. pantothenate synthase (PANTS), EC 6.3.2.1
   ATP + beta-Alanine + Pantoate → PPi + AMP + PAN  (cytosol)
   Genes: PA14_62590
   KEGG R02473

10. pantothenate kinase (PNTK), EC 2.7.1.33
   ATP + PAN ⇌ ADP + 4-phosphopantothenate  (cytosol)
   Genes: PA14_08630
   KEGG R03018
   Note: *JAB 12/08/14 - bad PAO1 model annotation corrected, correct PA14 gene added

11. phosphopantothenate-cysteine ligase (PPNCL2), EC 6.3.2.5
   CTP + L-Cysteine + 4-phosphopantothenate → PPi + CMP + (R)-4'-Phosphopantothenoyl-L-cysteine  (cytosol)
   Genes: PA14_70240
   KEGG R04231

12. phosphopantothenoylcysteine decarboxylase (PPCDC), EC 4.1.1.36
   H+ + (R)-4'-Phosphopantothenoyl-L-cysteine → CO2 + Phosphopantetheine  (cytosol)
   Genes: PA14_70240
   KEGG R03269

13. pantetheine-phosphate adenylyltransferase (PTPATi), EC 2.7.7.3
   ATP + Phosphopantetheine ⇌ PPi + Dephospho-CoA  (cytosol)
   Genes: PA14_04760
   KEGG R03035

14. dephospho-CoA kinase (DPCOAK), EC 2.7.1.24
   ATP + Dephospho-CoA → ADP + CoA  (cytosol)
   Genes: PA14_58780
   KEGG R00130